E. coli iJR904 (bioasp/meneco-pp): Alanine and Aspartate Metabolism
Organism: an organism or community that the file does not name
8 reactions.
The model file names no subsystems; reactions are grouped by the subsystem or pathway that their identifiers have in BiGG, VMH, KEGG or MetaCyc, so a group may be only a fragment of its pathway.

1. Alanine racemase, EC 5.1.1.1
   ala-L ⇌ ala-D  (cytosol)

2. D-Amino acid dehydrogenase, EC 1.4.99.1
   ala-D + FAD + H2O → Pyruvate + FADH2 + Ammonium  (cytosol)

3. L-alanine transaminase, EC 2.6.1.2
   2-Oxoglutarate + ala-L ⇌ Pyruvate + glu-L  (cytosol)

4. Aspartate transaminase, EC 2.6.1.1
   2-Oxoglutarate + asp-L ⇌ glu-L + Oxaloacetate  (cytosol)

5. L-asparaginase, EC 3.5.1.1, 3.5.1.38, 3.5.5.4
   asn-L + H2O → asp-L + Ammonium  (cytosol)

6. Asparagine synthase (glutamine-hydrolysing), EC 6.3.5.4
   asp-L + ATP C10H12N5O13P3 + gln-L + H2O → H+ + glu-L + Diphosphate + asn-L + AMP C10H12N5O7P  (cytosol)

7. Asparagine synthetase, EC 6.3.1.1, 6.3.5.4
   asp-L + ATP C10H12N5O13P3 + Ammonium → H+ + Diphosphate + asn-L + AMP C10H12N5O7P  (cytosol)

8. L-aspartase, EC 4.3.1.1
   asp-L → Ammonium + Fumarate  (cytosol)